Metabolic pathways - Panthera leo (lion) (part 3 of 13)
KEGG pathway plez01100
Organism: Panthera leo (lion) (Eukaryotes > Animals > Mammals > Carnivora)
Genes are placed on KEGG's reference pathway by orthology. The organism may not use every step.

## Heme biosynthesis, animals and fungi, glycine => heme (module M00868, complete in this genome)
(2) 5-Aminolevulinate <=> Porphobilinogen. 2 5-Aminolevulinate <=> Porphobilinogen + 2 H2O (R00036, EC 4.2.1.24). Catalysed by porphobilinogen synthase: ALAD (122205121).
(3) Porphobilinogen <=> Hydroxymethylbilane. 4 Porphobilinogen + H2O <=> Hydroxymethylbilane + 4 Ammonia (R00084, EC 2.5.1.61). Catalysed by hydroxymethylbilane synthase: HMBS (122199916).
(4) Hydroxymethylbilane <=> Uroporphyrinogen III. Hydroxymethylbilane <=> Uroporphyrinogen III + H2O (R03165, EC 4.2.1.75). Catalysed by uroporphyrinogen-III synthase: UROS (122202057).
(5) Uroporphyrinogen III <=> Coproporphyrinogen III. Uroporphyrinogen III <=> Coproporphyrinogen III + 4 CO2 (R03197, EC 4.1.1.37). Catalysed by uroporphyrinogen decarboxylase: UROD (122226916).
(6) Coproporphyrinogen III <=> Protoporphyrinogen IX. Coproporphyrinogen III + Oxygen <=> Protoporphyrinogen IX + 2 CO2 + 2 H2O (R03220, EC 1.3.3.3). Catalysed by coproporphyrinogen III oxidase: CPOX (122198408).
(7) Protoporphyrinogen IX <=> Protoporphyrin. Protoporphyrinogen IX + 3 Oxygen <=> Protoporphyrin + 3 Hydrogen peroxide (R03222, EC 1.3.3.4). Catalysed by protoporphyrinogen/coproporphyrinogen III oxidase: PPOX (122211915).
(8) Protoporphyrin <=> Heme. Protoporphyrin + Fe2+ <=> Heme + 2 H+ (R00310, EC 4.98.1.1). Catalysed by protoporphyrin/coproporphyrin ferrochelatase: FECH (122203611).

## beta-Oxidation, peroxisome, tri/dihydroxycholestanoyl-CoA => choloyl/chenodeoxycholoyl-CoA (module M00862, complete in this genome)
(1) (25S)-3alpha,7alpha,12alpha-Trihydroxy-5beta-cholestan-26-oyl-CoA <=> (24E)-3alpha,7alpha,12alpha-Trihydroxy-5beta-cholest-24-enoyl-CoA. (25S)-3alpha,7alpha,12alpha-Trihydroxy-5beta-cholestan-26-oyl-CoA + Acceptor <=> (24E)-3alpha,7alpha,12alpha-Trihydroxy-5beta-cholest-24-enoyl-CoA + Reduced acceptor (R08735, EC 1.17.99.3). Catalysed by 3alpha,7alpha,12alpha-trihydroxy-5beta-cholestanoyl-CoA 24-hydroxylase: ACOX2 (122214504).
(2) (24E)-3alpha,7alpha,12alpha-Trihydroxy-5beta-cholest-24-enoyl-CoA <=> (24R,25R)-3alpha,7alpha,12alpha,24-Tetrahydroxy-5beta-cholestanoyl-CoA. (24R,25R)-3alpha,7alpha,12alpha,24-Tetrahydroxy-5beta-cholestanoyl-CoA <=> (24E)-3alpha,7alpha,12alpha-Trihydroxy-5beta-cholest-24-enoyl-CoA + H2O (R04813, EC 4.2.1.107). Catalysed by (3R)-3-hydroxyacyl-CoA dehydrogenase / 3a,7a,12a-trihydroxy-5b-cholest-24-enoyl-CoA hydratase / enoyl-CoA hydratase 2: HSD17B4.
(3) (24R,25R)-3alpha,7alpha,12alpha,24-Tetrahydroxy-5beta-cholestanoyl-CoA <=> 3alpha,7alpha,12alpha-Trihydroxy-5beta-24-oxocholestanoyl-CoA. (24R,25R)-3alpha,7alpha,12alpha,24-Tetrahydroxy-5beta-cholestanoyl-CoA + NAD+ <=> 3alpha,7alpha,12alpha-Trihydroxy-5beta-24-oxocholestanoyl-CoA + NADH + H+ (R04812, EC 1.1.1.-). Catalysed by (3R)-3-hydroxyacyl-CoA dehydrogenase / 3a,7a,12a-trihydroxy-5b-cholest-24-enoyl-CoA hydratase / enoyl-CoA hydratase 2: HSD17B4.
(4) 3alpha,7alpha,12alpha-Trihydroxy-5beta-24-oxocholestanoyl-CoA <=> Choloyl-CoA. Propanoyl-CoA + Choloyl-CoA <=> CoA + 3alpha,7alpha,12alpha-Trihydroxy-5beta-24-oxocholestanoyl-CoA (R03719, EC 2.3.1.176). Catalysed by sterol carrier protein 2: SCP2.
(5) New starting compound: (25S)-3alpha,7alpha-Dihydroxy-5beta-cholestanoyl-CoA <=> (24E)-3alpha,7alpha-Dihydroxy-5beta-cholest-24-enoyl-CoA. (25S)-3alpha,7alpha-Dihydroxy-5beta-cholestanoyl-CoA + Acceptor <=> (24E)-3alpha,7alpha-Dihydroxy-5beta-cholest-24-enoyl-CoA + Reduced acceptor (R08740, EC 1.17.99.3). Catalysed by 3alpha,7alpha,12alpha-trihydroxy-5beta-cholestanoyl-CoA 24-hydroxylase: ACOX2.
(6) (24E)-3alpha,7alpha-Dihydroxy-5beta-cholest-24-enoyl-CoA <=> (24R,25R)-3alpha,7alpha,24-Trihydroxy-5beta-cholestanoyl-CoA. (24E)-3alpha,7alpha-Dihydroxy-5beta-cholest-24-enoyl-CoA + H2O <=> (24R,25R)-3alpha,7alpha,24-Trihydroxy-5beta-cholestanoyl-CoA (R04809, EC 4.2.1.107). Catalysed by (3R)-3-hydroxyacyl-CoA dehydrogenase / 3a,7a,12a-trihydroxy-5b-cholest-24-enoyl-CoA hydratase / enoyl-CoA hydratase 2: HSD17B4.
(7) (24R,25R)-3alpha,7alpha,24-Trihydroxy-5beta-cholestanoyl-CoA <=> 3alpha,7alpha-Dihydroxy-5beta-24-oxocholestanoyl-CoA. (24R,25R)-3alpha,7alpha,24-Trihydroxy-5beta-cholestanoyl-CoA + NAD+ <=> 3alpha,7alpha-Dihydroxy-5beta-24-oxocholestanoyl-CoA + NADH + H+ (R04810, EC 1.1.1.-). Catalysed by (3R)-3-hydroxyacyl-CoA dehydrogenase / 3a,7a,12a-trihydroxy-5b-cholest-24-enoyl-CoA hydratase / enoyl-CoA hydratase 2: HSD17B4.
(8) 3alpha,7alpha-Dihydroxy-5beta-24-oxocholestanoyl-CoA <=> Chenodeoxycholoyl-CoA. Propanoyl-CoA + Chenodeoxycholoyl-CoA <=> CoA + 3alpha,7alpha-Dihydroxy-5beta-24-oxocholestanoyl-CoA (R04811, EC 2.3.1.176). Catalysed by sterol carrier protein 2: SCP2.

## NAD biosynthesis, tryptophan => quinolinate => NAD (module M00912, complete in this genome)
(1) L-Tryptophan <=> L-Formylkynurenine. L-Tryptophan + Oxygen <=> L-Formylkynurenine (R00678, EC 1.13.11.11, 1.13.11.52). Catalysed by tryptophan 2,3-dioxygenase: TDO2 (122216953); indoleamine 2,3-dioxygenase: IDO2 (122217592), IDO1 (122217594).
(2) L-Formylkynurenine <=> L-Kynurenine. L-Formylkynurenine + H2O <=> Formate + L-Kynurenine (R01959, EC 3.5.1.9). Catalysed by arylformamidase: AFMID (122206581).
(3) L-Kynurenine <=> 3-Hydroxy-L-kynurenine. L-Kynurenine + Oxygen + NADPH + H+ <=> 3-Hydroxy-L-kynurenine + NADP+ + H2O (R01960, EC 1.14.13.9). Catalysed by kynurenine 3-monooxygenase: KMO (122212394).
(4) 3-Hydroxy-L-kynurenine <=> 3-Hydroxyanthranilate. 3-Hydroxy-L-kynurenine + H2O <=> 3-Hydroxyanthranilate + L-Alanine (R02668, EC 3.7.1.3). Catalysed by kynureninase: KYNU (122227713).
(5) 3-Hydroxyanthranilate <=> 2-Amino-3-carboxymuconate semialdehyde. 3-Hydroxyanthranilate + Oxygen <=> 2-Amino-3-carboxymuconate semialdehyde (R02665, EC 1.13.11.6). Catalysed by 3-hydroxyanthranilate 3,4-dioxygenase: HAAO (122215017).
(6) 2-Amino-3-carboxymuconate semialdehyde <=> Quinolinate. Quinolinate + H2O <=> 2-Amino-3-carboxymuconate semialdehyde (R04293). Non-enzymatic.
(7) Quinolinate <=> Nicotinate D-ribonucleotide. Nicotinate D-ribonucleotide + Diphosphate + CO2 <=> Quinolinate + 5-Phospho-alpha-D-ribose 1-diphosphate (R03348, EC 2.4.2.19). Catalysed by nicotinate-nucleotide pyrophosphorylase (carboxylating): QPRT (122209978).
(8) Nicotinate D-ribonucleotide <=> Deamino-NAD+. ATP + Nicotinate D-ribonucleotide <=> Diphosphate + Deamino-NAD+ (R03005, EC 2.7.7.1, 2.7.7.18). Catalysed by nicotinamide mononucleotide adenylyltransferase: NMNAT2 (122211722), NMNAT1 (122227127), NMNAT3 (122229725).
(9) Deamino-NAD+ <=> NAD+. ATP + Deamino-NAD+ + L-Glutamine + H2O <=> AMP + Diphosphate + NAD+ + L-Glutamate (R00257, EC 6.3.5.1). Catalysed by NAD+ synthase (glutamine-hydrolysing): NADSYN1 (122199877).

## C19-Steroid hormone biosynthesis (androgen backdoor pathway), pregnenolone => androsterone => dihydrotestosterone (module M00977, complete in this genome)
(1) Pregnenolone <=> 17alpha-Hydroxypregnenolone. Pregnenolone + [Reduced NADPH---hemoprotein reductase] + Oxygen <=> 17alpha-Hydroxypregnenolone + [Oxidized NADPH---hemoprotein reductase] + H2O (R03783, EC 1.14.14.19). Catalysed by steroid 17alpha-monooxygenase / 17alpha-hydroxyprogesterone deacetylase: 122202542.
(2) 17alpha-Hydroxypregnenolone <=> 17alpha-Hydroxyprogesterone. 17alpha-Hydroxypregnenolone + NAD+ <=> 17alpha-Hydroxyprogesterone + NADH + H+ (R03327, EC 1.1.1.145, 5.3.3.1). Catalysed by 3beta-hydroxy-Delta5-steroid dehydrogenase / steroid Delta-isomerase: 122228558.
(3) 17alpha-Hydroxyprogesterone <=> 5alpha-Pregnan-17alpha-ol-3,20-dione. 5alpha-Pregnan-17alpha-ol-3,20-dione + NADP+ <=> 17alpha-Hydroxyprogesterone + NADPH + H+ (R13215, EC 1.3.1.22). Catalysed by 3-oxo-5-alpha-steroid 4-dehydrogenase 1: 122208731, SRD5A1 (122228430).
(4) 5alpha-Pregnan-17alpha-ol-3,20-dione <=> 5alpha-Pregnane-3alpha,17alpha-diol-20-one. 5alpha-Pregnan-17alpha-ol-3,20-dione + NADH + H+ <=> 5alpha-Pregnane-3alpha,17alpha-diol-20-one + NAD+ (R13216, EC 1.1.1.239). Catalysed by 17beta-estradiol 17-dehydrogenase / all-trans-retinol dehydrogenase (NAD+) / 3alpha(17beta)-hydroxysteroid dehydrogenase (NAD+): HSD17B6 (122224718).
(5) 5alpha-Pregnane-3alpha,17alpha-diol-20-one <=> Androsterone. 5alpha-Pregnane-3alpha,17alpha-diol-20-one + [Reduced NADPH---hemoprotein reductase] + Oxygen <=> Androsterone + Acetate + [Oxidized NADPH---hemoprotein reductase] + H2O (R13218, EC 1.14.14.32). Catalysed by steroid 17alpha-monooxygenase / 17alpha-hydroxyprogesterone deacetylase: 122202542.
(6) Androsterone <=> Androstan-3alpha,17beta-diol. Androstan-3alpha,17beta-diol + NAD+ <=> Androsterone + NADH + H+ (R13039, EC 1.1.1.51, 1.1.1.-). Catalysed by aldo-keto reductase family 1 member C3: 122223817; hydroxysteroid 17beta dehydrogenase 11: HSD17B11 (122218065). Alternatively: Androsterone + NADPH + H+ <=> Androstan-3alpha,17beta-diol + NADP+ (R13219, EC 1.1.1.51, 1.1.1.64). Catalysed by aldo-keto reductase family 1 member C3: 122223817; testosterone 17beta-dehydrogenase (NADP+): HSD17B3 (122205330).
(7) Androstan-3alpha,17beta-diol <=> Dihydrotestosterone. Androstan-3alpha,17beta-diol + NAD+ <=> Dihydrotestosterone + NADH + H+ (R04330, EC 1.1.1.239, 1.1.1.-). Catalysed by 17beta-estradiol 17-dehydrogenase / all-trans-retinol dehydrogenase (NAD+) / 3alpha(17beta)-hydroxysteroid dehydrogenase (NAD+): HSD17B6; 11-cis-retinol dehydrogenase / 3alpha-hydroxysteroid dehydrogenase: RDH5 (122224656).

## Ubiquinone biosynthesis, eukaryotes, 4-hydroxybenzoate + polyprenyl-PP => ubiquinone (module M00128, complete in this genome)
(1) 4-Hydroxybenzoate + all-trans-Polyprenyl diphosphate <=> 4-Hydroxy-3-polyprenylbenzoate. all-trans-Polyprenyl diphosphate + 4-Hydroxybenzoate <=> 4-Hydroxy-3-polyprenylbenzoate + Diphosphate (R05000, EC 2.5.1.39). Catalysed by 4-hydroxybenzoate polyprenyltransferase: COQ2 (122218086).
(2) 4-Hydroxy-3-polyprenylbenzoate <=> 3,4-Dihydroxy-5-polyprenylbenzoate. 4-Hydroxy-3-polyprenylbenzoate + 2 Reduced [2Fe-2S] ferredoxin + Oxygen + 2 H+ <=> 3,4-Dihydroxy-5-polyprenylbenzoate + 2 Oxidized [2Fe-2S] ferredoxin + H2O (R08770, EC 1.14.15.45). Catalysed by 4-hydroxy-3-polyprenylbenzoate 5-hydroxylase / 2-methoxy-6-polyprenylphenol 4-hydroxylase: COQ6 (122222924).
(3) 3,4-Dihydroxy-5-polyprenylbenzoate <=> 3-Methoxy-4-hydroxy-5-polyprenylbenzoate. 3,4-Dihydroxy-5-polyprenylbenzoate + S-Adenosyl-L-methionine <=> 3-Methoxy-4-hydroxy-5-polyprenylbenzoate + S-Adenosyl-L-homocysteine (R08771, EC 2.1.1.114). Catalysed by polyprenyldihydroxybenzoate methyltransferase / 3-demethylubiquinol 3-O-methyltransferase: COQ3 (122220208).
(4) 3-Methoxy-4-hydroxy-5-polyprenylbenzoate <=> 2-Polyprenyl-6-methoxyphenol. 3-Methoxy-4-hydroxy-5-polyprenylbenzoate <=> 2-Polyprenyl-6-methoxyphenol + CO2 (R08772, EC 4.1.1.130). Catalysed by 4-hydroxy-3-methoxy-5-polyprenylbenzoate decarboxylase: COQ4 (122205073).
(5) 2-Polyprenyl-6-methoxyphenol <=> 2-Methoxy-6-all-trans-polyprenyl-1,4-benzoquinol. 2-Polyprenyl-6-methoxyphenol + 2 Reduced [2Fe-2S] ferredoxin + Oxygen + 2 H+ <=> 2-Methoxy-6-all-trans-polyprenyl-1,4-benzoquinol + 2 Oxidized [2Fe-2S] ferredoxin + H2O (R13426, EC 1.14.15.46). Catalysed by 4-hydroxy-3-polyprenylbenzoate 5-hydroxylase / 2-methoxy-6-polyprenylphenol 4-hydroxylase: COQ6.
(6) 2-Methoxy-6-all-trans-polyprenyl-1,4-benzoquinol <=> 5-Methoxy-2-methyl-3-(all-trans-polyprenyl)benzene-1,4-diol. S-Adenosyl-L-methionine + 2-Methoxy-6-all-trans-polyprenyl-1,4-benzoquinol <=> S-Adenosyl-L-homocysteine + 5-Methoxy-2-methyl-3-(all-trans-polyprenyl)benzene-1,4-diol (R09737, EC 2.1.1.201). Catalysed by 2-methoxy-6-polyprenyl-1,4-benzoquinol methylase: COQ5 (122203950).
(7) 5-Methoxy-2-methyl-3-(all-trans-polyprenyl)benzene-1,4-diol => 2-Polyprenyl-3-methyl-6-methoxy-1,4-benzoquinone. Reaction R13456. No gene is listed for this step.
(8) 2-Polyprenyl-3-methyl-6-methoxy-1,4-benzoquinone <=> 2-Polyprenyl-3-methyl-5-hydroxy-6-methoxy-1,4-benzoquinone. 2-Polyprenyl-3-methyl-6-methoxy-1,4-benzoquinone + NADH + Oxygen <=> 2-Polyprenyl-3-methyl-5-hydroxy-6-methoxy-1,4-benzoquinone + NAD+ + H2O (R13408, EC 1.14.13.253). Catalysed by 3-demethoxyubiquinone 3-hydroxylase (NADH): COQ7 (122210059).
(9) 2-Polyprenyl-3-methyl-5-hydroxy-6-methoxy-1,4-benzoquinone <=> Ubiquinone. 2-Polyprenyl-3-methyl-5-hydroxy-6-methoxy-1,4-benzoquinone + S-Adenosyl-L-methionine <=> Ubiquinone + S-Adenosyl-L-homocysteine (R08781, EC 2.1.1.64). Catalysed by polyprenyldihydroxybenzoate methyltransferase / 3-demethylubiquinol 3-O-methyltransferase: COQ3.

## Tryptophan metabolism, tryptophan => kynurenine => 2-aminomuconate (module M00038, complete in this genome)
(1) L-Tryptophan <=> L-Formylkynurenine. Reaction R00678 (TDO2, IDO2, IDO1), as in step 1 of module M00912.
(2) L-Formylkynurenine <=> L-Kynurenine. Reaction R01959 (AFMID), as in step 2 of module M00912.
(3) L-Kynurenine <=> 3-Hydroxy-L-kynurenine. Reaction R01960 (KMO), as in step 3 of module M00912.
(4) 3-Hydroxy-L-kynurenine <=> 3-Hydroxyanthranilate. Reaction R02668 (KYNU), as in step 4 of module M00912.
(5) 3-Hydroxyanthranilate <=> 2-Amino-3-carboxymuconate semialdehyde. Reaction R02665 (HAAO), as in step 5 of module M00912.
(6) 2-Amino-3-carboxymuconate semialdehyde <=> 2-Aminomuconate semialdehyde. 2-Amino-3-carboxymuconate semialdehyde <=> 2-Aminomuconate semialdehyde + CO2 (R04323, EC 4.1.1.45). Catalysed by aminocarboxymuconate-semialdehyde decarboxylase: ACMSD (122225837).
(7) 2-Aminomuconate semialdehyde <=> 2-Aminomuconate. 2-Aminomuconate semialdehyde + NAD+ + H2O <=> 2-Aminomuconate + H+ + NADH (R03889, EC 1.2.1.32). Catalysed by aminomuconate-semialdehyde dehydrogenase: ALDH8A1 (122220402).

## C5 isoprenoid biosynthesis, mevalonate pathway (module M00095, complete in this genome)
(1) Acetyl-CoA <=> Acetoacetyl-CoA. Reaction R00238 (ACAT1, ACAT2, ACAA2, 122216203, HADHB, ACAA1), as in step 28 of module M00087.
(2) Acetoacetyl-CoA + Acetyl-CoA <=> (S)-3-Hydroxy-3-methylglutaryl-CoA. (S)-3-Hydroxy-3-methylglutaryl-CoA + CoA <=> Acetyl-CoA + H2O + Acetoacetyl-CoA (R01978, EC 2.3.3.10). Catalysed by hydroxymethylglutaryl-CoA synthase: HMGCS1 (122226766), HMGCS2 (122227340).
(3) (S)-3-Hydroxy-3-methylglutaryl-CoA <=> (R)-Mevalonate. (R)-Mevalonate + CoA + 2 NADP+ <=> (S)-3-Hydroxy-3-methylglutaryl-CoA + 2 NADPH + 2 H+ (R02082, EC 1.1.1.34). Catalysed by hydroxymethylglutaryl-CoA reductase (NADPH): HMGCR (122221688).
(4) (R)-Mevalonate <=> (R)-5-Phosphomevalonate. ATP + (R)-Mevalonate <=> ADP + (R)-5-Phosphomevalonate (R02245, EC 2.7.1.36). Catalysed by mevalonate kinase: MVK (122203397).
(5) (R)-5-Phosphomevalonate <=> (R)-5-Diphosphomevalonate. ATP + (R)-5-Phosphomevalonate <=> ADP + (R)-5-Diphosphomevalonate (R03245, EC 2.7.4.2). Catalysed by phosphomevalonate kinase: PMVK (122212142).
(6) (R)-5-Diphosphomevalonate <=> Isopentenyl diphosphate. ATP + (R)-5-Diphosphomevalonate <=> ADP + Orthophosphate + Isopentenyl diphosphate + CO2 (R01121, EC 4.1.1.33). Catalysed by diphosphomevalonate decarboxylase: MVD (122207956).
(7) Isopentenyl diphosphate <=> Dimethylallyl diphosphate (R01123, EC 5.3.3.2). Catalysed by isopentenyl-diphosphate Delta-isomerase: IDI1 (122223797).

## Steroid hormone biosynthesis, cholesterol => pregnenolone => progesterone (module M00107, complete in this genome)
(1) Cholesterol <=> 20alpha-Hydroxycholesterol. Cholesterol + Oxygen + 2 H+ + 2 Reduced adrenal ferredoxin <=> 20alpha-Hydroxycholesterol + H2O + 2 Oxidized adrenal ferredoxin (R01454, EC 1.14.15.6). Catalysed by cholesterol monooxygenase (side-chain-cleaving): 122221804.
(2) 20alpha-Hydroxycholesterol <=> 20alpha,22beta-Dihydroxycholesterol. 20alpha-Hydroxycholesterol + Oxygen + 2 Reduced adrenal ferredoxin + 2 H+ <=> 20alpha,22beta-Dihydroxycholesterol + H2O + 2 Oxidized adrenal ferredoxin (R04854, EC 1.14.15.6). Catalysed by cholesterol monooxygenase (side-chain-cleaving): 122221804.
(3) From the substrate of step 1: Cholesterol <=> 22(R)-Hydroxycholesterol. Cholesterol + Oxygen + 2 Reduced adrenal ferredoxin + 2 H+ <=> 22(R)-Hydroxycholesterol + H2O + 2 Oxidized adrenal ferredoxin (R02723, EC 1.14.15.6). Catalysed by cholesterol monooxygenase (side-chain-cleaving): 122221804.
(4) 22(R)-Hydroxycholesterol <=> 20alpha,22beta-Dihydroxycholesterol. 22(R)-Hydroxycholesterol + Oxygen + 2 Reduced adrenal ferredoxin + 2 H+ <=> 20alpha,22beta-Dihydroxycholesterol + H2O + 2 Oxidized adrenal ferredoxin (R04855, EC 1.14.15.6). Catalysed by cholesterol monooxygenase (side-chain-cleaving): 122221804.
(5) 20alpha,22beta-Dihydroxycholesterol <=> Pregnenolone. 20alpha,22beta-Dihydroxycholesterol + Oxygen + 2 Reduced adrenal ferredoxin + 2 H+ <=> 4-Methylpentanal + Pregnenolone + 2 H2O + 2 Oxidized adrenal ferredoxin (R03933, EC 1.14.15.6). Catalysed by cholesterol monooxygenase (side-chain-cleaving): 122221804.
(6) Pregnenolone <=> Progesterone. Pregnenolone + NAD+ <=> Progesterone + NADH + H+ (R02216, EC 1.1.1.145, 5.3.3.1). Catalysed by 3beta-hydroxy-Delta5-steroid dehydrogenase / steroid Delta-isomerase: 122228558.

## C19/C18-Steroid hormone biosynthesis, pregnenolone => androstenedione => estrone (module M00110, complete in this genome)
(1) Pregnenolone <=> 17alpha-Hydroxypregnenolone. Reaction R03783 (122202542), as in step 1 of module M00977.
(2) 17alpha-Hydroxypregnenolone <=> Dehydroepiandrosterone. 17alpha-Hydroxypregnenolone + [Reduced NADPH---hemoprotein reductase] + Oxygen <=> Dehydroepiandrosterone + Acetate + [Oxidized NADPH---hemoprotein reductase] + H2O (R08517, EC 1.14.14.32). Catalysed by steroid 17alpha-monooxygenase / 17alpha-hydroxyprogesterone deacetylase: 122202542.
(3) Dehydroepiandrosterone <=> Androstenedione. Dehydroepiandrosterone + NAD+ <=> Androstenedione + NADH + H+ (R01837, EC 1.1.1.145, 5.3.3.1). Catalysed by 3beta-hydroxy-Delta5-steroid dehydrogenase / steroid Delta-isomerase: 122228558.
(4) Androstenedione <=> 19-Hydroxyandrost-4-ene-3,17-dione. Androstenedione + [Reduced NADPH---hemoprotein reductase] + Oxygen <=> 19-Hydroxyandrost-4-ene-3,17-dione + [Oxidized NADPH---hemoprotein reductase] + H2O (R01840, EC 1.14.14.14). Catalysed by aromatase: 122222039.
(5) 19-Hydroxyandrost-4-ene-3,17-dione <=> 19-Oxoandrost-4-ene-3,17-dione. 19-Hydroxyandrost-4-ene-3,17-dione + [Reduced NADPH---hemoprotein reductase] + Oxygen <=> 19-Oxoandrost-4-ene-3,17-dione + [Oxidized NADPH---hemoprotein reductase] + 2 H2O (R04759, EC 1.14.14.14). Catalysed by aromatase: 122222039.
(6) 19-Oxoandrost-4-ene-3,17-dione <=> Estrone. 19-Oxoandrost-4-ene-3,17-dione + Oxygen + [Reduced NADPH---hemoprotein reductase] <=> Estrone + Formate + [Oxidized NADPH---hemoprotein reductase] + H2O (R02351, EC 1.14.14.14). Catalysed by aromatase: 122222039.

## Pyrimidine degradation, uracil => beta-alanine, thymine => 3-aminoisobutanoate (module M00046, complete in this genome)
(1) Uracil <=> 5,6-Dihydrouracil. 5,6-Dihydrouracil + NADP+ <=> Uracil + NADPH + H+ (R00978, EC 1.3.1.2). Catalysed by dihydropyrimidine dehydrogenase (NADP+): DPYD (122228111).
(2) 5,6-Dihydrouracil <=> 3-Ureidopropionate. 5,6-Dihydrouracil + H2O <=> 3-Ureidopropionate (R02269, EC 3.5.2.2). Catalysed by dihydropyrimidinase: DPYS (122211166).
(3) 3-Ureidopropionate <=> beta-Alanine. 3-Ureidopropionate + H2O <=> beta-Alanine + CO2 + Ammonia (R00905, EC 3.5.1.6). Catalysed by beta-ureidopropionase: UPB1 (122203042).
(4) New starting compound: Thymine <=> (R)-5,6-Dihydrothymine. (R)-5,6-Dihydrothymine + NADP+ <=> Thymine + NADPH + H+ (R01415, EC 1.3.1.2). Catalysed by dihydropyrimidine dehydrogenase (NADP+): DPYD.
(5) (R)-5,6-Dihydrothymine <=> (R)-3-Ureidoisobutyrate. (R)-5,6-Dihydrothymine + H2O <=> (R)-3-Ureidoisobutyrate (R03055, EC 3.5.2.2). Catalysed by dihydropyrimidinase: DPYS.
(6) (R)-3-Ureidoisobutyrate <=> (R)-3-Amino-2-methylpropanoate. (R)-3-Ureidoisobutyrate + H2O <=> (R)-3-Amino-2-methylpropanoate + CO2 + Ammonia (R04666, EC 3.5.1.6). Catalysed by beta-ureidopropionase: UPB1.

## O-glycan biosynthesis, mucin type core (module M00056, complete in this genome)
(1) [Protein]-L-serine + UDP-N-acetyl-D-galactosamine <=> Tn antigen. UDP-N-acetyl-D-galactosamine + [Protein]-L-serine <=> UDP + Tn antigen (R05907, EC 2.4.1.41). Catalysed by polypeptide N-acetylgalactosaminyltransferase: GALNT15 (122198913), GALNT18 (122199502), GALNT2 (122202080), GALNT9 (122203894), GALNT1 (122204123), GALNT12 (122205136), GALNT17 (122209606), GALNT11 (122213026), GALNTL5 (122213027), GALNT14 (122216455), GALNT7 (122217702), GALNTL6 (122217703), GALNT16 (122222867), GALNT6 (122224561), 122224893, GALNT10 (122225830), GALNT13 (122226131), GALNT3 (122226193), GALNT5 (122227803).
(2) Tn antigen <=> Thomsen-Friedenreich antigen. UDP-D-galactose + Tn antigen <=> UDP + Thomsen-Friedenreich antigen (R05908, EC 2.4.1.122). Catalysed by glycoprotein-N-acetylgalactosamine 3-beta-galactosyltransferase: C1GALT1 (122207947); C1GALT1-specific chaperone 1: C1GALT1C1L (122214794).
(3) Thomsen-Friedenreich antigen <=> (Gal)1 (GalNAc)1 (GlcNAc)1 (Ser/Thr)1. UDP-N-acetyl-D-glucosamine + Thomsen-Friedenreich antigen <=> UDP + G00025 (R05912, EC 2.4.1.102). Catalysed by beta-1,3-galactosyl-O-glycosyl-glycoprotein beta-1,6-N-acetylglucosaminyltransferase: GCNT1 (122205139); N-acetylglucosaminyltransferase 3, mucin type: GCNT3 (122221966); beta-1,6-N-acetylglucosaminyltransferase 4: GCNT4 (122221663).
(4) From the product of step 1: Tn antigen <=> (GalNAc)1 (GlcNAc)1 (Ser/Thr)1. UDP-N-acetyl-D-glucosamine + Tn antigen <=> UDP + G00028 (R05909, EC 2.4.1.147). Catalysed by acetylgalactosaminyl-O-glycosyl-glycoprotein beta-1,3-N-acetylglucosaminyltransferase: B3GNT6 (122201459).
(5) (GalNAc)1 (GlcNAc)1 (Ser/Thr)1 <=> (GalNAc)1 (GlcNAc)2 (Ser/Thr)1. UDP-N-acetyl-D-glucosamine + G00028 <=> UDP + G00029 (R05915, EC 2.4.1.148). Catalysed by N-acetylglucosaminyltransferase 3, mucin type: GCNT3.
(6) From the product of step 1: Tn antigen <=> (GalNAc)1 (GlcNAc)1 (Ser/Thr)1. UDP-N-acetyl-D-glucosamine + Tn antigen <=> UDP + G00031 (R05910, EC 2.4.1.102). Catalysed by beta-1,3-galactosyl-O-glycosyl-glycoprotein beta-1,6-N-acetylglucosaminyltransferase: GCNT1.

## Tetrahydrobiopterin biosynthesis, GTP => BH4 (module M00842, complete in this genome)
(1) GTP <=> Formamidopyrimidine nucleoside triphosphate. GTP + H2O <=> Formamidopyrimidine nucleoside triphosphate (R00428, EC 3.5.4.16). Catalysed by GTP cyclohydrolase IA: GCH1 (122222728).
(2) Formamidopyrimidine nucleoside triphosphate <=> 2,5-Diaminopyrimidine nucleoside triphosphate. Formamidopyrimidine nucleoside triphosphate + H2O <=> 2,5-Diaminopyrimidine nucleoside triphosphate + Formate (R05046, EC 3.5.4.16). Catalysed by GTP cyclohydrolase IA: GCH1.
(3) 2,5-Diaminopyrimidine nucleoside triphosphate <=> 2,5-Diamino-6-(5'-triphosphoryl-3',4'-trihydroxy-2'-oxopentyl)-amino-4-oxopyrimidine (R05048, EC 3.5.4.16). Catalysed by GTP cyclohydrolase IA: GCH1.
(4) 2,5-Diamino-6-(5'-triphosphoryl-3',4'-trihydroxy-2'-oxopentyl)-amino-4-oxopyrimidine <=> 7,8-Dihydroneopterin 3'-triphosphate. 7,8-Dihydroneopterin 3'-triphosphate + H2O <=> 2,5-Diamino-6-(5'-triphosphoryl-3',4'-trihydroxy-2'-oxopentyl)-amino-4-oxopyrimidine (R04639, EC 3.5.4.16). Catalysed by GTP cyclohydrolase IA: GCH1.
(5) 7,8-Dihydroneopterin 3'-triphosphate <=> 6-Pyruvoyltetrahydropterin. 7,8-Dihydroneopterin 3'-triphosphate <=> 6-Pyruvoyltetrahydropterin + Triphosphate (R04286, EC 4.2.3.12). Catalysed by 6-pyruvoyltetrahydropterin/6-carboxytetrahydropterin synthase: PTS (122199518).
(6) 6-Pyruvoyltetrahydropterin <=> Tetrahydrobiopterin. Tetrahydrobiopterin + 2 NADP+ <=> 6-Pyruvoyltetrahydropterin + 2 NADPH + 2 H+ (R08208, EC 1.1.1.153). Catalysed by sepiapterin reductase: SPR (122216193).

## Pyrimidine deoxyribonucleotide biosynthesis, UDP => dTTP (module M00938, complete in this genome)
(1) UDP <=> dUDP. Reaction R02018 (RRM1, RRM2B, RRM2), as in step 7 of module M00053.
(2) dUDP <=> dUTP. Reaction R02331 (NME2, 122206650, NME3, NME4, NME7, NME6, AK9), as in step 8 of module M00053.
(3) dUTP <=> dUMP. dUTP + H2O <=> dUMP + Diphosphate (R02100, EC 3.6.1.23). Catalysed by dUTP diphosphatase: DUT (122222072), 122223792.
(4) dUMP <=> dTMP. dUMP + 5,10-Methylenetetrahydrofolate <=> Dihydrofolate + dTMP (R02101, EC 2.1.1.45). Catalysed by thymidylate synthase: TYMS (122203592).
(5) dTMP <=> dTDP. ATP + dTMP <=> ADP + dTDP (R02094, EC 2.7.4.9). Catalysed by dTMP kinase: DTYMK (122226907).
(6) dTDP <=> dTTP. ATP + dTDP <=> ADP + dTTP (R02093, EC 2.7.4.6). Catalysed by nucleoside-diphosphate kinase: NME2, 122206650, NME3, NME4, NME7, NME6; adenylate/nucleoside-diphosphate kinase: AK9.

## CMP-Neu5Ac/Neu5Gc biosynthesis, animals, UDP-GlcNAc => CMP-Neu5Ac => CMP-Neu5Gc (module M00955, complete in this genome)
(1) UDP-N-acetyl-alpha-D-glucosamine <=> N-Acetyl-D-mannosamine. UDP-N-acetyl-alpha-D-glucosamine + H2O <=> N-Acetyl-D-mannosamine + UDP (R00414, EC 3.2.1.183). Catalysed by bifunctional UDP-N-acetylglucosamine 2-epimerase / N-acetylmannosamine kinase: GNE (122205660).
(2) N-Acetyl-D-mannosamine <=> N-Acetyl-D-mannosamine 6-phosphate. ATP + N-Acetyl-D-mannosamine <=> ADP + N-Acetyl-D-mannosamine 6-phosphate (R02705, EC 2.7.1.60). Catalysed by bifunctional UDP-N-acetylglucosamine 2-epimerase / N-acetylmannosamine kinase: GNE.
(3) N-Acetyl-D-mannosamine 6-phosphate <=> N-Acetylneuraminate 9-phosphate. N-Acetylneuraminate 9-phosphate + Orthophosphate <=> N-Acetyl-D-mannosamine 6-phosphate + Phosphoenolpyruvate + H2O (R04435, EC 2.5.1.56, 2.5.1.57). Catalysed by sialic acid synthase: NANS (122204412).
(4) N-Acetylneuraminate 9-phosphate <=> N-Acetylneuraminate. N-Acetylneuraminate 9-phosphate + H2O <=> N-Acetylneuraminate + Orthophosphate (R01805, EC 3.1.3.29). Catalysed by N-acylneuraminate-9-phosphatase: NANP (122214987).
(5) N-Acetylneuraminate <=> CMP-N-acetylneuraminate. CTP + N-Acetylneuraminate <=> Diphosphate + CMP-N-acetylneuraminate (R01117, EC 2.7.7.43). Catalysed by N-acylneuraminate/3-deoxy-D-glycero-D-galacto-nononate cytidylyltransferase: CMAS (122224342).
(6) CMP-N-acetylneuraminate <=> CMP-N-glycoloylneuraminate. CMP-N-acetylneuraminate + 2 Ferrocytochrome b5 + Oxygen + 2 H+ <=> CMP-N-glycoloylneuraminate + 2 Ferricytochrome b5 + H2O (R01115, EC 1.14.18.2). Catalysed by CMP-N-acetylneuraminate monooxygenase: 122219490.

## C19-Steroid hormone biosynthesis, pregnenolone => testosterone => dihydrotestosterone (module M00976, complete in this genome)
(1) Pregnenolone <=> 17alpha-Hydroxypregnenolone. Reaction R03783 (122202542), as in step 1 of module M00977.
(2) 17alpha-Hydroxypregnenolone <=> Dehydroepiandrosterone. Reaction R08517 (122202542), as in step 2 of module M00110.
(3) Dehydroepiandrosterone <=> Androstenedione. Reaction R01837 (122228558), as in step 3 of module M00110.
(4) Androstenedione <=> Testosterone. Testosterone + NAD+ <=> Androstenedione + NADH + H+ (R01836, EC 1.1.1.239, 1.1.1.51). Catalysed by aldo-keto reductase family 1 member C3: 122223817; 17beta-estradiol 17-dehydrogenase / 3alpha(17beta)-hydroxysteroid dehydrogenase (NAD+): HSD17B2 (122208492); 17beta-estradiol 17-dehydrogenase / all-trans-retinol dehydrogenase (NAD+) / 3alpha(17beta)-hydroxysteroid dehydrogenase (NAD+): HSD17B6; 17beta-estradiol 17-dehydrogenase / 3alpha(17beta)-hydroxysteroid dehydrogenase (NAD+) / 3-oxoacyl-[acyl-carrier protein] reductase alpha subunit: HSD17B8 (122219761). Alternatively: Testosterone + NADP+ <=> Androstenedione + NADPH + H+ (R01838, EC 1.1.1.51, 1.1.1.64). Catalysed by aldo-keto reductase family 1 member C3: 122223817; testosterone 17beta-dehydrogenase (NADP+): HSD17B3.
(5) Testosterone <=> Dihydrotestosterone. Dihydrotestosterone + NADP+ <=> Testosterone + NADPH + H+ (R02497, EC 1.3.1.22). Catalysed by 3-oxo-5-alpha-steroid 4-dehydrogenase 1: 122208731, SRD5A1; 3-oxo-5-alpha-steroid 4-dehydrogenase 2: SRD5A2 (122215122); 3-oxo-5-alpha-steroid 4-dehydrogenase 3 / polyprenol reductase: SRD5A3 (122218224).

## C21-Steroid hormone biosynthesis, progesterone => cortisol/cortisone (module M00109, complete in this genome)
(1) Progesterone <=> 17alpha-Hydroxyprogesterone. Progesterone + [Reduced NADPH---hemoprotein reductase] + Oxygen <=> 17alpha-Hydroxyprogesterone + [Oxidized NADPH---hemoprotein reductase] + H2O (R02211, EC 1.14.14.19). Catalysed by steroid 17alpha-monooxygenase / 17alpha-hydroxyprogesterone deacetylase: 122202542.
(2) 17alpha-Hydroxyprogesterone <=> 11-Deoxycortisol. 17alpha-Hydroxyprogesterone + [Reduced NADPH---hemoprotein reductase] + Oxygen <=> 11-Deoxycortisol + [Oxidized NADPH---hemoprotein reductase] + H2O (R03326, EC 1.14.14.16). Catalysed by steroid 21-monooxygenase: 122219727.
(3) 11-Deoxycortisol <=> Cortisol. 11-Deoxycortisol + 2 Reduced ferredoxin + Oxygen + 2 H+ <=> Cortisol + 2 Oxidized ferredoxin + H2O (R02843, EC 1.14.15.4). Catalysed by steroid 11beta-monooxygenase: 122210855.
(4) Cortisol <=> Cortisone. Cortisol + NAD+ <=> Cortisone + NADH + H+ (R02834, EC 1.1.1.-). Catalysed by corticosteroid 11-beta-dehydrogenase isozyme 2: HSD11B2 (122207616). Alternatively: Cortisol + NADP+ <=> Cortisone + NADPH + H+ (R02836, EC 1.1.1.146). Catalysed by corticosteroid 11-beta-dehydrogenase isozyme 1: HSD11B1 (122212187), HSD11B1L (122213811).

## Guanine ribonucleotide biosynthesis, IMP => GDP,GTP (module M00050, complete in this genome)
(1) IMP <=> Xanthosine 5'-phosphate. IMP + NAD+ + H2O <=> Xanthosine 5'-phosphate + NADH + H+ (R01130, EC 1.1.1.205). Catalysed by IMP dehydrogenase: IMPDH1 (122210932), IMPDH2 (122214322).
(2) Xanthosine 5'-phosphate <=> GMP. ATP + Xanthosine 5'-phosphate + Ammonia <=> AMP + Diphosphate + GMP (R01230, EC 6.3.5.2). Catalysed by GMP synthase (glutamine-hydrolysing): GMPS (122229699). Alternatively: ATP + Xanthosine 5'-phosphate + L-Glutamine + H2O <=> AMP + Diphosphate + GMP + L-Glutamate (R01231, EC 6.3.5.2). Catalysed by GMP synthase (glutamine-hydrolysing): GMPS.
(3) GMP <=> GDP. ATP + GMP <=> ADP + GDP (R00332, EC 2.7.4.8). Catalysed by guanylate kinase: GUK1 (122215841).
(4) GDP <=> GTP. ATP + GDP <=> ADP + GTP (R00330, EC 2.7.4.6). Catalysed by nucleoside-diphosphate kinase: NME2, 122206650, NME3, NME4, NME7, NME6; adenylate/nucleoside-diphosphate kinase: AK9.

## Pyrimidine ribonucleotide biosynthesis, UMP => UDP/UTP,CDP/CTP (module M00052, complete in this genome)
(1) UMP <=> UDP. ATP + UMP <=> ADP + UDP (R00158, EC 2.7.4.14). Catalysed by UMP-CMP kinase: CMPK1 (122226986).
(2) UDP <=> UTP. ATP + UDP <=> ADP + UTP (R00156, EC 2.7.4.6). Catalysed by nucleoside-diphosphate kinase: NME2, 122206650, NME3, NME4, NME7, NME6; adenylate/nucleoside-diphosphate kinase: AK9.
(3) UTP <=> CTP. ATP + UTP + Ammonia <=> ADP + Orthophosphate + CTP (R00571, EC 6.3.4.2). Catalysed by CTP synthase: CTPS1 (122226535). Alternatively: ATP + UTP + L-Glutamine + H2O <=> ADP + Orthophosphate + CTP + L-Glutamate (R00573, EC 6.3.4.2). Catalysed by CTP synthase: CTPS1.
(4) CTP <=> CDP. ATP + CDP <=> ADP + CTP (R00570, EC 2.7.4.6). Catalysed by nucleoside-diphosphate kinase: NME2, 122206650, NME3, NME4, NME7, NME6; adenylate/nucleoside-diphosphate kinase: AK9.

## C1-unit interconversion, eukaryotes (module M00141, complete in this genome)
(1) Tetrahydrofolate <=> 5,10-Methylenetetrahydrofolate. 5,10-Methylenetetrahydrofolate + Glycine + H2O <=> Tetrahydrofolate + L-Serine (R00945, EC 2.1.2.1). Catalysed by glycine hydroxymethyltransferase: SHMT1 (122206556), SHMT2 (122224728).
(2) 5,10-Methylenetetrahydrofolate <=> 5,10-Methenyltetrahydrofolate. 5,10-Methylenetetrahydrofolate + NADP+ <=> 5,10-Methenyltetrahydrofolate + NADPH (R01220, EC 1.5.1.5). Catalysed by methylenetetrahydrofolate dehydrogenase (NADP+) / methenyltetrahydrofolate cyclohydrolase / formyltetrahydrofolate synthetase: MTHFD1 (122222812). Alternatively: 5,10-Methylenetetrahydrofolate + NAD+ <=> 5,10-Methenyltetrahydrofolate + NADH (R01218, EC 1.5.1.15). Catalysed by methylenetetrahydrofolate dehydrogenase(NAD+) / 5,10-methenyltetrahydrofolate cyclohydrolase: MTHFD2 (122216217).
